L-threonine degradation V in an organism or community that the file does not name
Subsystem of Mada85 (Talon-Jost/SynCom), a genome-scale metabolic model of an organism or community that the file does not name. It holds 5 reactions and 3 genes.

1. L-serine ammonia-lyase, EC 4.3.1.17, 4.2.1.13
   L-Serine => Pyruvate + NH3  (cytosol)
   Genes: gnl_DSMZ_unitig_0_quiver_consensus_2974591_2975775

2. L-threonine ammonia-lyase (2-oxobutanoate-forming), EC 4.3.1.19, 4.2.1.16
   L-Threonine => NH3 + 2-Oxobutyrate  (cytosol)
   Genes: gnl_DSMZ_unitig_0_quiver_consensus_2974591_2975775

3. 3-methyl-2-oxobutanoate:NAD+ oxidoreductase (CoA-mehtylpropanoylating), EC 1.2.1.25
   NAD + CoA + 3-Methyl-2-oxobutanoate => CO2 + NADH + Isobutyryl-CoA  (cytosol)
   Genes: gnl_DSMZ_unitig_0_quiver_consensus_1345221_1343824 and gnl_DSMZ_unitig_0_quiver_consensus_2909720_2908755

4. 4-methyl-2-oxopentanoate:NAD+ oxidoreductase (CoA-mehtylpropanoylating), EC 1.2.1.25
   NAD + CoA + 4MOP => CO2 + NADH + Isovaleryl-CoA  (cytosol)
   Genes: gnl_DSMZ_unitig_0_quiver_consensus_1345221_1343824 and gnl_DSMZ_unitig_0_quiver_consensus_2909720_2908755

5. (S)-3-methyl-2-oxopentanoate:NAD+ 2-oxidoreductase (CoA-methylbutanoylating), EC 1.2.1.25
   NAD + CoA + 3MOP => CO2 + NADH + 2-Methylbutyryl-CoA  (cytosol)
   Genes: gnl_DSMZ_unitig_0_quiver_consensus_1345221_1343824 and gnl_DSMZ_unitig_0_quiver_consensus_2909720_2908755

Genes: gnl_DSMZ_unitig_0_quiver_consensus_2974591_2975775, gnl_DSMZ_unitig_0_quiver_consensus_1345221_1343824, gnl_DSMZ_unitig_0_quiver_consensus_2909720_2908755